YH_bin_27_pep (JianfengLiu1/Biohydrogen_GEMs_iMeta): Cell Envelope Biosynthesis
Organism: an organism or community that the file does not name
36 reactions and 22 genes.
The model file names no subsystems; reactions are grouped by the subsystem or pathway that their identifiers have in BiGG, VMH, KEGG or MetaCyc, so a group may be only a fragment of its pathway.

reaction | equation | compartment | EC | gene rule | PMID
FACOAL100t2pp: Fatty-acid-CoA ligase (decanoate transport via vectoral Co-A coupling) | ATP [cytosol] + CoA [cytosol] + Decanoate (n-C10:0) [periplasm] + H+ [periplasm] => AMP [cytosol] + Decanoyl-CoA (n-C10:0CoA) [cytosol] + H+ [cytosol] + Diphosphate [cytosol] | several | - | YH_bin_27_GM001530 or YH_bin_27_GM001730 | -
FACOAL120t2pp: Fatty-acid-CoA ligase (dodecanoate transport via vectoral Co-A coupling) | ATP [cytosol] + CoA [cytosol] + Dodecanoate (n-C12:0) [periplasm] + H+ [periplasm] => AMP [cytosol] + Dodecanoyl-CoA (n-C12:0CoA) [cytosol] + H+ [cytosol] + Diphosphate [cytosol] | several | - | YH_bin_27_GM001530 or YH_bin_27_GM001730 | -
FACOAE120: Fatty-acid-CoA thioesterase (dodecanoate) | Dodecanoyl-CoA (n-C12:0CoA) + H2O => CoA + Dodecanoate (n-C12:0) + H+ | cytosol | 3.1.2.2 | - | -
AACPS7: Acyl-[acyl-carrier-protein] synthetase  (n-C12:0) | Acyl carrier protein + ATP + Dodecanoate (n-C12:0) => AMP + Dodecanoyl-ACP (n-C12:0ACP) + Diphosphate | cytosol | 6.2.1. | YH_bin_27_GM001775 or YH_bin_27_GM002025 | -
FACOAL140t2pp: Fatty-acid-CoA ligase (tetradecanoate transport via vectoral Co-A coupling) | ATP [cytosol] + CoA [cytosol] + H+ [periplasm] + Tetradecanoate (n-C14:0) [periplasm] => AMP [cytosol] + H+ [cytosol] + Diphosphate [cytosol] + Tetradecanoyl-CoA (n-C14:0CoA) [cytosol] | several | - | YH_bin_27_GM001530 or YH_bin_27_GM001730 | -
FACOAE140: Fatty-acid-CoA thioesterase (tetradecanoate) | H2O + Tetradecanoyl-CoA (n-C14:0CoA) => CoA + H+ + Tetradecanoate (n-C14:0) | cytosol | 3.1.2.2 | - | -
FACOAL141t2pp: Fatty-acid-CoA ligase (tetradecenoate transport via vectoral Co-A coupling) | ATP [cytosol] + CoA [cytosol] + H+ [periplasm] + Tetradecenoate (n-C14:1) [periplasm] => AMP [cytosol] + H+ [cytosol] + Diphosphate [cytosol] + Tetradecenoyl-CoA (n-C14:1CoA) [cytosol] | several | - | YH_bin_27_GM001530 or YH_bin_27_GM001730 | -
FACOAL160t2pp: Fatty-acid-CoA ligase (hexadecanoate transport via vectoral Co-A coupling) | ATP [cytosol] + CoA [cytosol] + H+ [periplasm] + Hexadecanoate (n-C16:0) [periplasm] => AMP [cytosol] + H+ [cytosol] + Palmitoyl-CoA (n-C16:0CoA) [cytosol] + Diphosphate [cytosol] | several | - | YH_bin_27_GM001530 or YH_bin_27_GM001730 | -
FACOAE160: Fatty-acid-CoA thioesterase (hexadecanoate) | H2O + Palmitoyl-CoA (n-C16:0CoA) => CoA + H+ + Hexadecanoate (n-C16:0) | cytosol | 3.1.2.2, 3.1.2.22 | - | -
FACOAL161t2pp: Fatty-acid-CoA ligase (hexadecenoate transport via vectoral Co-A coupling) | ATP [cytosol] + CoA [cytosol] + H+ [periplasm] + Hexadecenoate (n-C16:1) [periplasm] => AMP [cytosol] + H+ [cytosol] + Hexadecenoyl-CoA (n-C16:1CoA) [cytosol] + Diphosphate [cytosol] | several | - | YH_bin_27_GM001530 or YH_bin_27_GM001730 | -
FACOAE161: Fatty-acid-CoA thioesterase (hexadecenoate) | H2O + Hexadecenoyl-CoA (n-C16:1CoA) => CoA + H+ + Hexadecenoate (n-C16:1) | cytosol | - | - | -
AACPS4: Acyl-[acyl-carrier-protein] synthetase  (n-C16:1) | Acyl carrier protein + ATP + Hexadecenoate (n-C16:1) => AMP + Cis-hexadec-9-enoyl-[acyl-carrier protein] (n-C16:1) + Diphosphate | cytosol | - | YH_bin_27_GM001775 or YH_bin_27_GM002025 | -
FACOAL180t2pp: Fatty-acid-CoA ligase (octadecanoate transport via vectoral Co-A coupling) | ATP [cytosol] + CoA [cytosol] + H+ [periplasm] + Octadecanoate (n-C18:0) [periplasm] => AMP [cytosol] + H+ [cytosol] + Diphosphate [cytosol] + Stearoyl-CoA (n-C18:0CoA) [cytosol] | several | - | YH_bin_27_GM001530 or YH_bin_27_GM001730 | -
FACOAE180: Fatty-acid-CoA thioesterase (octadecanoate) | H2O + Stearoyl-CoA (n-C18:0CoA) => CoA + H+ + Octadecanoate (n-C18:0) | cytosol | 3.1.2.2 | - | -
FACOAL181t2pp: Fatty-acid-CoA ligase (octadecenoate transport via vectoral Co-A coupling) | ATP [cytosol] + CoA [cytosol] + H+ [periplasm] + Octadecenoate (n-C18:1) [periplasm] => AMP [cytosol] + H+ [cytosol] + Octadecenoyl-CoA (n-C18:1CoA) [cytosol] + Diphosphate [cytosol] | several | - | YH_bin_27_GM001530 or YH_bin_27_GM001730 | -
FACOAL60t2pp: Fatty-acid-CoA ligase (hexanoate transport via vectoral Co-A coupling) | ATP [cytosol] + CoA [cytosol] + H+ [periplasm] + Hexanoate (n-C6:0) [periplasm] => AMP [cytosol] + H+ [cytosol] + Hexanoyl-CoA (n-C6:0CoA) [cytosol] + Diphosphate [cytosol] | several | - | YH_bin_27_GM001530 or YH_bin_27_GM001730 | -
FACOAL80t2pp: Fatty-acid-CoA ligase (octanoate transport via vectoral Co-A coupling) | ATP [cytosol] + CoA [cytosol] + H+ [periplasm] + Octanoate (n-C8:0) [periplasm] => AMP [cytosol] + H+ [cytosol] + Octanoyl-CoA (n-C8:0CoA) [cytosol] + Diphosphate [cytosol] | several | - | YH_bin_27_GM001530 or YH_bin_27_GM001730 | -
G1PACT: Glucosamine-1-phosphate N-acetyltransferase | Acetyl-CoA + D-Glucosamine 1-phosphate => N-Acetyl-D-glucosamine 1-phosphate + CoA + H+ | cytosol | 2.3.1.157, 2.3.1.4 | YH_bin_27_GM000906 or YH_bin_27_GM001262 | -
UAGDP: UDP-N-acetylglucosamine diphosphorylase | N-Acetyl-D-glucosamine 1-phosphate + H+ + UTP => Diphosphate + UDP-N-acetyl-D-glucosamine | cytosol | 2.7.7.23 | YH_bin_27_GM000906 or YH_bin_27_GM001262 | -
UAGCVT: UDP-N-acetylglucosamine 1-carboxyvinyltransferase | Phosphoenolpyruvate + UDP-N-acetyl-D-glucosamine => Phosphate + UDP-N-acetyl-3-O-(1-carboxyvinyl)-D-glucosamine | cytosol | 2.5.1.7 | YH_bin_27_GM001455 | -
UAGPT3: UDP-N-acetylglucosamine-N-acetylmuramyl-(pentapeptide)pyrophosphoryl-undecaprenol N-acetylglucosamine transferase | UDP-N-acetyl-D-glucosamine + Undecaprenyl-diphospho-N-acetylmuramoyl-L-alanyl-D-glutamyl-meso-2,6-diaminopimeloyl-D-alanyl-D-alanine => H+ + Undecaprenyl-diphospho-N-acetylmuramoyl-(N-acetylglucosamine)-L-ala-D-glu-meso-2,6-diaminopimeloyl-D-ala-D-ala + UDP | cytosol | 2.4.1.227 | YH_bin_27_GM001178 | -
GF6PTA: Glutamine-fructose-6-phosphate transaminase | D-Fructose 6-phosphate + L-Glutamine => D-Glucosamine 6-phosphate + L-Glutamate | cytosol | 2.6.1.16 | YH_bin_27_GM000713 | -
PGAMT: Phosphoglucosamine mutase | D-Glucosamine 1-phosphate <=> D-Glucosamine 6-phosphate | cytosol | 5.4.2.10 | YH_bin_27_GM001236 or YH_bin_27_GM001465 | -
GLUR: Glutamate racemase | D-Glutamate <=> L-Glutamate | cytosol | 5.1.1.3 | YH_bin_27_GM001250 | -
UAMAS: UDP-N-acetylmuramoyl-L-alanine synthetase | L-Alanine + ATP + UDP-N-acetylmuramate => ADP + H+ + Phosphate + UDP-N-acetylmuramoyl-L-alanine | cytosol | 6.3.2.8 | YH_bin_27_GM001763 or YH_bin_27_GM001797 | -
UAMAGS: UDP-N-acetylmuramoyl-L-alanyl-D-glutamate synthetase | ATP + D-Glutamate + UDP-N-acetylmuramoyl-L-alanine => ADP + H+ + Phosphate + UDP-N-acetylmuramoyl-L-alanyl-D-glutamate | cytosol | 6.3.2.9 | YH_bin_27_GM001761 | -
UAAGDS: UDP-N-acetylmuramoyl-L-alanyl-D-glutamyl-meso-2,6-diaminopimelate synthetase | Meso-2,6-Diaminoheptanedioate + ATP + UDP-N-acetylmuramoyl-L-alanyl-D-glutamate => ADP + H+ + Phosphate + UDP-N-acetylmuramoyl-L-alanyl-D-gamma-glutamyl-meso-2,6-diaminopimelate | cytosol | 6.3.2.13 | YH_bin_27_GM001759 | -
UGMDDS: UDP-N-acetylmuramoyl-L-alanyl-D-glutamyl-meso-2,6-diaminopimeloyl-D-alanyl-D-alanine synthetase | D-Alanyl-D-alanine + ATP + UDP-N-acetylmuramoyl-L-alanyl-D-gamma-glutamyl-meso-2,6-diaminopimelate => ADP + H+ + Phosphate + UDP-N-acetylmuramoyl-L-alanyl-D-glutamyl-meso-2,6-diaminopimeloyl-D-alanyl-D-alanine | cytosol | 6.3.2.10 | YH_bin_27_GM001760 | -
PAPPT3: Phospho-N-acetylmuramoyl-pentapeptide-transferase (meso-2,6-diaminopimelate) | Undecaprenyl phosphate + UDP-N-acetylmuramoyl-L-alanyl-D-glutamyl-meso-2,6-diaminopimeloyl-D-alanyl-D-alanine => Undecaprenyl-diphospho-N-acetylmuramoyl-L-alanyl-D-glutamyl-meso-2,6-diaminopimeloyl-D-alanyl-D-alanine + UMP | cytosol | 2.7.8.13 | YH_bin_27_GM001179 | -
UDCPDP: Undecaprenyl-diphosphatase | H2O + Undecaprenyl diphosphate => H+ + Phosphate + Undecaprenyl phosphate | cytosol | - | YH_bin_27_GM001869 | -
UDCPDPex: Undecaprenyl-diphosphatase (periplasm) | H2O + Undecaprenyl diphosphate => H+ + Phosphate + Undecaprenyl phosphate | extracellular space | - | YH_bin_27_GM001869 | -
AACPS2: Acyl-[acyl-carrier-protein] synthetase  (n-C14:1) | Acyl carrier protein + ATP + Tetradecenoate (n-C14:1) => AMP + Diphosphate + Cis-tetradec-7-enoyl-[acyl-carrier protein] (n-C14:1) | cytosol | 6.2.1.20 | YH_bin_27_GM001775 or YH_bin_27_GM002025 | -
AACPS9: Acyl-[acyl-carrier-protein] synthetase  (n-C8:0) | Acyl carrier protein + ATP + Octanoate (n-C8:0) => AMP + Octanoyl-ACP (n-C8:0ACP) + Diphosphate | cytosol | 6.2.1. | YH_bin_27_GM001775 or YH_bin_27_GM002025 | -
FA80ACPHi: Fatty-acyl-ACP hydrolase | H2O + Octanoyl-ACP (n-C8:0ACP) => Acyl carrier protein + H+ + Octanoate (n-C8:0) | cytosol | 3.1.2.21 | YH_bin_27_GM001031 | -
GDPMNP: GDP-mannose phyrophosphatase | GDP-D-mannose + H2O => GMP + 2 H+ + D-Mannose 1-phosphate | cytosol | 3.6.1.-, 3.6.1.21 | - | -
MAN1PT2: Mannose-1-phosphate guanylyltransferase (GDP) | GDP + H+ + D-Mannose 1-phosphate => GDP-D-mannose + Phosphate | cytosol | 2.7.7.22 | YH_bin_27_GM001317 or YH_bin_27_GM001439 | -

Genes: YH_bin_27_GM001775, YH_bin_27_GM002025, YH_bin_27_GM001031, YH_bin_27_GM001530, YH_bin_27_GM001730, YH_bin_27_GM000906, YH_bin_27_GM001262, YH_bin_27_GM000713, YH_bin_27_GM001250, YH_bin_27_GM001317, YH_bin_27_GM001439, YH_bin_27_GM001179, YH_bin_27_GM001236, YH_bin_27_GM001465, YH_bin_27_GM001759, YH_bin_27_GM001455, YH_bin_27_GM001178, YH_bin_27_GM001761, YH_bin_27_GM001763, YH_bin_27_GM001797, YH_bin_27_GM001869, YH_bin_27_GM001760